A KEGG organism pathway
Organism: Cutibacterium acnes KPA171202 (Prokaryotes > Bacteria > Actinomycetota > Cutibacterium)
Genes are placed on KEGG's reference pathway by orthology. The organism may not use every step.

Reaction sequence 1:
1. UDP => dUDP. dUDP + Thioredoxin disulfide + H2O <=> Thioredoxin + UDP (R02018, EC 1.17.4.1). Catalysed by ribonucleoside-diphosphate reductase alpha chain: PPA2121, PPA1026; ribonucleoside-diphosphate reductase beta chain: PPA2122.
2. dUDP <=> dUTP. ATP + dUDP <=> ADP + dUTP (R02331, EC 2.7.4.6). Catalysed by nucleoside-diphosphate kinase: PPA0823.
3. dUTP => dUMP. dUTP + H2O <=> dUMP + Diphosphate (R02100, EC 3.6.1.23). Catalysed by dUTP diphosphatase: PPA1054.
4. dUMP => dTMP. dUMP + 5,10-Methylenetetrahydrofolate <=> Dihydrofolate + dTMP (R02101, EC 2.1.1.45). Catalysed by thymidylate synthase: PPA1672.
5. dTMP => dTDP. ATP + dTMP <=> ADP + dTDP (R02094, EC 2.7.4.9). Catalysed by dTMP kinase: PPA0243.
6. dTDP <=> dTTP. ATP + dTDP <=> ADP + dTTP (R02093, EC 2.7.4.6). Catalysed by nucleoside-diphosphate kinase: PPA0823.

Reaction sequence 2:
1. UMP <=> UDP. ATP + UMP <=> ADP + UDP (R00158, EC 2.7.4.22). Catalysed by uridylate kinase: PPA1519.
2. UDP <=> UTP. ATP + UDP <=> ADP + UTP (R00156, EC 2.7.4.6). Catalysed by nucleoside-diphosphate kinase: PPA0823.
3. UTP => CTP. ATP + UTP + Ammonia <=> ADP + Orthophosphate + CTP (R00571, EC 6.3.4.2). Catalysed by CTP synthase: PPA1390. Alternatively: ATP + UTP + L-Glutamine + H2O <=> ADP + Orthophosphate + CTP + L-Glutamate (R00573, EC 6.3.4.2). Catalysed by CTP synthase: PPA1390.
4. CTP <=> CDP. ATP + CDP <=> ADP + CTP (R00570, EC 2.7.4.6). Catalysed by nucleoside-diphosphate kinase: PPA0823.

Reaction sequence 3:
1. ADP => dADP. dADP + Thioredoxin disulfide + H2O <=> Thioredoxin + ADP (R02017, EC 1.17.4.1). Catalysed by ribonucleoside-diphosphate reductase alpha chain: PPA2121, PPA1026; ribonucleoside-diphosphate reductase beta chain: PPA2122.
2. dADP => dATP. ATP + dADP <=> ADP + dATP (R01137, EC 2.7.4.6). Catalysed by nucleoside-diphosphate kinase: PPA0823.
3. New starting compound: GDP => dGDP. dGDP + Thioredoxin disulfide + H2O <=> GDP + Thioredoxin (R02019, EC 1.17.4.1). Catalysed by ribonucleoside-diphosphate reductase alpha chain: PPA2121, PPA1026; ribonucleoside-diphosphate reductase beta chain: PPA2122.
4. dGDP => dGTP. ATP + dGDP <=> ADP + dGTP (R01857, EC 2.7.4.6). Catalysed by nucleoside-diphosphate kinase: PPA0823.
5. New starting compound: CDP => dCDP. dCDP + Thioredoxin disulfide + H2O <=> Thioredoxin + CDP (R02024, EC 1.17.4.1). Catalysed by ribonucleoside-diphosphate reductase alpha chain: PPA2121, PPA1026; ribonucleoside-diphosphate reductase beta chain: PPA2122.
6. dCDP <=> dCTP. ATP + dCDP <=> ADP + dCTP (R02326, EC 2.7.4.6). Catalysed by nucleoside-diphosphate kinase: PPA0823.
7. New starting compound: UDP => dUDP. Reaction R02018 (PPA2121, PPA1026, PPA2122), as in step 1 of reaction sequence 1.
8. dUDP <=> dUTP. Reaction R02331 (PPA0823), as in step 2 of reaction sequence 1.

Reaction sequence 4:
1. L-Glutamine => Carbamoyl phosphate. 2 ATP + L-Glutamine + HCO3- + H2O <=> 2 ADP + Orthophosphate + L-Glutamate + Carbamoyl phosphate (R00575, EC 6.3.5.5). Catalysed by carbamoyl-phosphate synthase large subunit: PPA1000; carbamoyl-phosphate synthase small subunit: PPA0999.
2. Carbamoyl phosphate => N-Carbamoyl-L-aspartate. Carbamoyl phosphate + L-Aspartate <=> Orthophosphate + N-Carbamoyl-L-aspartate (R01397, EC 2.1.3.2). Catalysed by aspartate carbamoyltransferase catalytic subunit: PPA0997.
3. N-Carbamoyl-L-aspartate <=> (S)-Dihydroorotate. (S)-Dihydroorotate + H2O <=> N-Carbamoyl-L-aspartate (R01993, EC 3.5.2.3). Catalysed by dihydroorotase: PPA0998.
4. (S)-Dihydroorotate <=> Orotate. (S)-Dihydroorotate + Fumarate <=> Orotate + Succinate (R01867, EC 1.3.98.1). Catalysed by dihydroorotate dehydrogenase (fumarate): PPA0161. Alternatively: (S)-Dihydroorotate + NAD+ <=> Orotate + H+ + NADH (R01869, EC 1.3.1.14). Catalysed by dihydroorotate dehydrogenase electron transfer subunit: PPA1001; dihydroorotate dehydrogenase (NAD+) catalytic subunit: PPA1002.
5. Orotate + 5-Phospho-alpha-D-ribose 1-diphosphate <=> Orotidine 5'-phosphate. Orotidine 5'-phosphate + Diphosphate <=> Orotate + 5-Phospho-alpha-D-ribose 1-diphosphate (R01870, EC 2.4.2.10). Catalysed by orotate phosphoribosyltransferase: PPA1004.
6. Orotidine 5'-phosphate => UMP. Orotidine 5'-phosphate <=> UMP + CO2 (R00965, EC 4.1.1.23). Catalysed by orotidine-5'-phosphate decarboxylase: PPA1003.

Further reactions:
  3-Ureidopropionate => beta-Alanine. 3-Ureidopropionate + H2O <=> beta-Alanine + CO2 + Ammonia (R00905, EC 3.5.1.6). Catalysed by beta-ureidopropionase / N-carbamoyl-L-amino-acid hydrolase: PPA2167.
  (R)-3-Ureidoisobutyrate => (R)-3-Amino-2-methylpropanoate. (R)-3-Ureidoisobutyrate + H2O <=> (R)-3-Amino-2-methylpropanoate + CO2 + Ammonia (R04666, EC 3.5.1.6). Catalysed by beta-ureidopropionase / N-carbamoyl-L-amino-acid hydrolase: PPA2167.
  Uracil => UMP. UMP + Diphosphate <=> Uracil + 5-Phospho-alpha-D-ribose 1-diphosphate (R00966, EC 2.4.2.9). Catalysed by uracil phosphoribosyltransferase: PPA2184; pyrimidine operon attenuation protein / uracil phosphoribosyltransferase: PPA0995.
  UMP => Uridine. UMP + H2O <=> Uridine + Orthophosphate (R00963, EC 3.1.3.5). Catalysed by 5'-nucleotidase: PPA2097; 5'-nucleotidase: PPA1954.
  Uridine => UMP. ATP + Uridine <=> ADP + UMP (R00964, EC 2.7.1.48). Catalysed by uridine kinase: PPA1725.
  Uridine => UMP. UTP + Uridine <=> UDP + UMP (R00967). Catalysed by uridine kinase: PPA1725.
  Uridine => UMP. GTP + Uridine <=> GDP + UMP (R00968, EC 2.7.1.48). Catalysed by uridine kinase: PPA1725.
  Uridine => UMP. ITP + Uridine <=> IDP + UMP (R00970). Catalysed by uridine kinase: PPA1725.
  Uridine => UMP. dGTP + Uridine <=> dGDP + UMP (R01880). Catalysed by uridine kinase: PPA1725.
  Uridine => UMP. dTTP + Uridine <=> dTDP + UMP (R02097). Catalysed by uridine kinase: PPA1725.
  Uridine => UMP. dCTP + Uridine <=> dCDP + UMP (R02327). Catalysed by uridine kinase: PPA1725.
  Uridine => UMP. dUTP + Uridine <=> dUDP + UMP (R02332). Catalysed by uridine kinase: PPA1725.
  dUMP => dUDP. ATP + dUMP <=> ADP + dUDP (R02098, EC 2.7.4.9). Catalysed by dTMP kinase: PPA0243.
  dUMP => Deoxyuridine. dUMP + H2O <=> Deoxyuridine + Orthophosphate (R02102, EC 3.1.3.5). Catalysed by 5'-nucleotidase: PPA2097; 5'-nucleotidase: PPA1954.
  Deoxyuridine => dUMP. ATP + Deoxyuridine <=> ADP + dUMP (R02099, EC 2.7.1.21). Catalysed by thymidine kinase: PPA1049.
  Deoxyuridine <=> Uracil. Deoxyuridine + Orthophosphate <=> Uracil + 2-Deoxy-D-ribose 1-phosphate (R02484, EC 2.4.2.4). Catalysed by thymidine phosphorylase: PPA1367.
  dTMP => Thymidine. dTMP + H2O <=> Thymidine + Orthophosphate (R01569, EC 3.1.3.5). Catalysed by 5'-nucleotidase: PPA2097; 5'-nucleotidase: PPA1954.
  Thymidine => dTMP. ATP + Thymidine <=> ADP + dTMP (R01567, EC 2.7.1.21). Catalysed by thymidine kinase: PPA1049.
  Thymidine <=> Thymine + 2-Deoxy-D-ribose 1-phosphate. Thymidine + Orthophosphate <=> Thymine + 2-Deoxy-D-ribose 1-phosphate (R01570, EC 2.4.2.4). Catalysed by thymidine phosphorylase: PPA1367.
  dTTP => dTMP. dTTP + H2O <=> dTMP + Diphosphate (R11323, EC 3.6.1.-). Catalysed by nucleoside triphosphate pyrophosphatase: PPA1709.
  UTP => UMP. UTP + H2O <=> UMP + Diphosphate (R00662, EC 3.6.1.-). Catalysed by nucleoside triphosphate pyrophosphatase: PPA1709.
  UTP => dUTP. UTP + Formate <=> dUTP + CO2 + H2O (R11635, EC 1.1.98.6). Catalysed by ribonucleoside-triphosphate reductase (formate): PPA2137.
  CTP => CMP. CTP + H2O <=> CMP + Diphosphate (R00515, EC 3.6.1.-). Catalysed by nucleoside triphosphate pyrophosphatase: PPA1709.
  Cytidine => CMP. ATP + Cytidine <=> ADP + CMP (R00513, EC 2.7.1.48). Catalysed by uridine kinase: PPA1725.
  CMP => Cytidine. CMP + H2O <=> Cytidine + Orthophosphate (R00511, EC 3.1.3.5). Catalysed by 5'-nucleotidase: PPA2097; 5'-nucleotidase: PPA1954.
  Cytidine => CMP. UTP + Cytidine <=> UDP + CMP (R00516). Catalysed by uridine kinase: PPA1725.
  CMP <=> CDP. ATP + CMP <=> ADP + CDP (R00512, EC 2.7.4.25). Catalysed by CMP/dCMP kinase: PPA1209.
  dCMP => dUMP. dCMP + H2O <=> dUMP + Ammonia (R01663, EC 3.5.4.12). Catalysed by dCMP deaminase: PPA1950.
  dCMP => Deoxycytidine. dCMP + H2O <=> Deoxycytidine + Orthophosphate (R01664, EC 3.1.3.5). Catalysed by 5'-nucleotidase: PPA2097; 5'-nucleotidase: PPA1954.
  dCMP <=> dCDP. ATP + dCMP <=> ADP + dCDP (R01665, EC 2.7.4.25). Catalysed by CMP/dCMP kinase: PPA1209.
  2'-Deoxy-5-hydroxymethylcytidine-5'-diphosphate => 2'-Deoxy-5-hydroxymethylcytidine-5'-triphosphate. 2'-Deoxy-5-hydroxymethylcytidine-5'-diphosphate + ATP <=> 2'-Deoxy-5-hydroxymethylcytidine-5'-triphosphate + ADP (R00139, EC 2.7.4.6). Catalysed by nucleoside-diphosphate kinase: PPA0823.
  Deoxycytidine => Deoxyuridine. Deoxycytidine + H2O <=> Deoxyuridine + Ammonia (R02485, EC 3.5.4.5). Catalysed by cytidine deaminase: PPA1730.
  Cytidine => CMP. GTP + Cytidine <=> GDP + CMP (R00517, EC 2.7.1.48). Catalysed by uridine kinase: PPA1725.
  Cytidine => CMP. dATP + Cytidine <=> dADP + CMP (R01548). Catalysed by uridine kinase: PPA1725.
  Cytidine => Uridine. Cytidine + H2O <=> Uridine + Ammonia (R01878, EC 3.5.4.5). Catalysed by cytidine deaminase: PPA1730.
  Cytidine => CMP. dGTP + Cytidine <=> dGDP + CMP (R02091). Catalysed by uridine kinase: PPA1725.
  Cytidine => CMP. dCTP + Cytidine <=> dCDP + CMP (R02371). Catalysed by uridine kinase: PPA1725.
  Cytidine => CMP. dUTP + Cytidine <=> dUDP + CMP (R02372). Catalysed by uridine kinase: PPA1725.
  CTP => dCTP. CTP + Formate <=> dCTP + CO2 + H2O (R11636, EC 1.1.98.6). Catalysed by ribonucleoside-triphosphate reductase (formate): PPA2137.
  2',3'-Cyclic UMP => 3'-UMP. 2',3'-Cyclic UMP + H2O <=> 3'-UMP (R03538, EC 3.1.4.16). Catalysed by 2',3'-cyclic-nucleotide 2'-phosphodiesterase / 3'-nucleotidase: PPA1871.
  3'-UMP => Uridine. 3'-UMP + H2O <=> Uridine + Orthophosphate (R01877, EC 3.1.3.6). Catalysed by 2',3'-cyclic-nucleotide 2'-phosphodiesterase / 3'-nucleotidase: PPA1871.
  2',3'-Cyclic CMP => 3'-CMP. 2',3'-Cyclic CMP + H2O <=> 3'-CMP (R03929, EC 3.1.4.16). Catalysed by 2',3'-cyclic-nucleotide 2'-phosphodiesterase / 3'-nucleotidase: PPA1871.
  3'-CMP => Cytidine. 3'-CMP + H2O <=> Cytidine + Orthophosphate (R02370, EC 3.1.3.6). Catalysed by 2',3'-cyclic-nucleotide 2'-phosphodiesterase / 3'-nucleotidase: PPA1871.

This pathway is Pyrimidine metabolism - Cutibacterium acnes KPA171202.
KEGG pathway pac00240
Class: Metabolism > Nucleotide metabolism

Modules complete in this genome:
  Pyrimidine ribonucleotide biosynthesis, UMP => UDP/UTP,CDP/CTP (M00052)
  Deoxyribonucleotide biosynthesis, ADP/GDP/CDP/UDP => dATP/dGTP/dCTP/dUTP (M00053)
  Pyrimidine deoxyribonucleotide biosynthesis, UDP => dTTP (M00938)
